Inositol phosphate metabolism in Zunongwangia profunda (strain DSM 18752 / CCTCC AB 206139 / SM-A87)
Subsystem of Path2Models BMID000000141111, a genome-scale metabolic model of Zunongwangia profunda (strain DSM 18752 / CCTCC AB 206139 / SM-A87). It holds 4 reactions and 4 genes.
The model assigns no subsystems; reactions are grouped by the KEGG pathway of their KEGG reaction, so a group may be only a fragment of its pathway. Arrows are two-way because the pipeline did not curate directions.

- glycerone phosphate <=> D-glyceraldehyde 3-phosphate in the intracellular. D-glyceraldehyde-3-phosphate aldose-ketose-isomerase (EC 5.3.1.1), encoded by tpiA [ZPR_0982].
- H(+) + H2O + D-glucopyranuronate <=> myo-inositol + dioxygen in the intracellular. myo-Inositol:oxygen oxidoreductase (EC 1.13.99.1), encoded by ZPR_RS04830 [ZPR_1011].
- H2O + 1D-myo-inositol hexakisphosphate <=> 1D-myo-inositol 1,2,4,5,6-pentakisphosphate(10-) + phosphate in the intracellular. myo-Inositol-hexakisphosphate 3-phosphohydrolase (EC 3.1.3.62, 3.1.3.8), encoded by ZPR_RS21185 [ZPR_4475].
- H2O + a 1-phosphatidyl-1D-myo-inositol <=> 1,2-diacyl-sn-glycerol + 1D-myo-inositol 1-phosphate(2-) in the intracellular. 1-Phosphatidyl-D-myo-inositol inositolphosphohydrolase (EC 3.1.4.3, 4.6.1.13), encoded by ZPR_RS15205 [ZPR_3206].

Genes: tpiA, ZPR_RS04830, ZPR_RS21185, ZPR_RS15205